Selenocompound metabolism in Rickettsia prowazekii str. NMRC Madrid E
Subsystem of 1290427.3 (emmamglass/PATHGENN), a genome-scale metabolic model of Rickettsia prowazekii str. NMRC Madrid E. It holds 4 reactions and 10 genes.
The model file names no subsystems; reactions are grouped by the subsystem or pathway that their identifiers have in BiGG, VMH, KEGG or MetaCyc, so a group may be only a fragment of its pathway.
Identifiers like rpr:RP514 are KEGG genes, often of other species, which seem to stand in for this genome's matching genes.

- Selenite + 3 NADPH + 4 H+ <=> Selenide + 3 H2O + 3 NADP in the cytosol. Hydrogen selenide:NADP+ oxidoreductase (EC 1.8.1.-, 1.8.1.9), encoded by rpr:RP514 or sali:L593_11230 or rpr:RP445 or msal:DSM43276_02439 or ipo:Ilyop_2474.
- Methylselenic acid + 2 NADPH + 3 H+ <=> Methaneselenol + 2 H2O + 2 NADP in the cytosol. methaneselenol:NADP+ oxidoreductase (EC 1.8.1.9), encoded by rpr:RP514 or sali:L593_11230 or rpr:RP445 or msal:DSM43276_02439 or ipo:Ilyop_2474.
- Selenate + ATP <=> PPi + Adenylylselenate in the cytosol. ATP:selenate adenylyltransferase (EC 2.7.7.4), encoded by sno:Snov_3279 or pmob:HG718_01310 or brc:BCCGELA001_32535 or mpri:MP3633_1963.
- 5-Methyltetrahydropteroyltri-L-glutamate + Selenohomocysteine <=> Tetrahydropteroyltri-L-glutamate + Selenomethionine in the cytosol. 5-methyltetrahydropteroyltri-L-glutamate:L-selenohomocysteine Se-methyltransferase (EC 2.1.1.13, 2.1.1.14), encoded by daa:AKL17_2636.

Genes: rpr:RP514, sali:L593_11230, rpr:RP445, msal:DSM43276_02439, ipo:Ilyop_2474, sno:Snov_3279, pmob:HG718_01310, brc:BCCGELA001_32535, mpri:MP3633_1963, daa:AKL17_2636